purine nucleobases degradation II (anaerobic) in an organism or community that the file does not name
Subsystem of GCA_030296915.1 (dienerlab/2026_strain_course), a genome-scale metabolic model of an organism or community that the file does not name. It holds 15 reactions and 8 genes.

1. ATP:acetate phosphotransferase (rxn00225_c0), EC 2.7.2.1
   ATP + Acetate <-> ADP + Acetylphosphate  (cytosol)
   Genes: AP028031_1_1920

2. acetyl-CoA:phosphate acetyltransferase (rxn00173_c0), EC 2.3.1.8
   Phosphate + Acetyl-CoA <-> CoA + Acetylphosphate  (cytosol)
   Genes: AP028031_1_1921

3. 5,10-methylenetetrahydrofolate:NADP+ oxidoreductase (rxn00907_c0), EC 1.5.1.5
   NADP + 5-10-Methylenetetrahydrofolate <-> NADPH + 5-10-Methenyltetrahydrofolate  (cytosol)
   Genes: AP028031_1_889

4. 5,10-Methenyltetrahydrofolate 5-hydrolase(decyclizing) (rxn01211_c0), EC 3.5.4.9
   H2O + 5-10-Methenyltetrahydrofolate <-> H+ + 10-Formyltetrahydrofolate  (cytosol)
   Genes: AP028031_1_889

5. ATP:propanoate phosphotransferase (rxn00985_c0), EC 2.7.2.15, 2.7.2.1
   ATP + Propionate <-> ADP + Propionyl phosphate  (cytosol)
   Genes: AP028031_1_1920

6. Guanine aminohydrolase (rxn01225_c0), EC 3.5.4.3
   H2O + H+ + Guanine -> NH3 + XAN  (cytosol)
   Genes: AP028031_1_2485

7. 2-iminopropanoate deaminase (rxn44493_c0), EC 3.5.99.10
   H2O + 2-iminiopropanoate -> Pyruvate + NH3  (cytosol)

8. pyruvate ferredoxin oxidoreductase (rxn05938_c0), EC 1.2.7.1
   H+ + CO2 + Acetyl-CoA + 2 Reducedferredoxin <-> Pyruvate + CoA + 2 Oxidizedferredoxin  (cytosol)
   Genes: AP028031_1_1271 and AP028031_1_1272

9. PDH2 (rxn10951_c0), EC 1.2.7.1
   2 H+ + Pyruvate + CoA + FMN -> CO2 + Acetyl-CoA + FMNH2  (cytosol)
   Genes: AP028031_1_1271 and AP028031_1_1272

10. 2-oxobutanoate:ferredoxin 2-oxidoreductase (CoA-propionylating) (rxn05940_c0), EC 1.2.7.1
   CoA + 2-Oxobutyrate + 2 Oxidizedferredoxin -> H+ + CO2 + Propionyl-CoA + 2 Reducedferredoxin  (cytosol)
   Genes: AP028031_1_1272

11. L-serine ammonia-lyase (rxn00165_c0), EC 4.3.1.19
   L-Serine -> Pyruvate + NH3  (cytosol)
   Genes: AP028031_1_2469

12. L-Serine hydro-lyase (deaminating) (rxn00426_c0), EC 4.3.1.17
   L-Serine <-> H2O + Dehydroalanine  (cytosol)
   Genes: AP028031_1_2469

13. 2-Aminoacrylate aminohydrolase (rxn14245_c0), EC 4.3.1.17
   H2O + Dehydroalanine -> Pyruvate + NH3  (cytosol)
   Genes: AP028031_1_2469

14. 5,10-Methylenetetrahydrofolate:glycine hydroxymethyltransferase (rxn00692_c0), EC 2.1.2.1
   H2O + Glycine + 5-10-Methylenetetrahydrofolate <-> L-Serine + Tetrahydrofolate  (cytosol)
   Genes: AP028031_1_1332

15. 5,10-methylenetetrahydromethanopterin:glycine hydroxymethyltransferase (rxn15964_c0), EC 2.1.2.1
   L-Serine + H4MPT -> H2O + Glycine + 5,10-Methylenetetrahydromethanopterin  (cytosol)
   Genes: AP028031_1_1332 Closed in the default model.

Genes: AP028031_1_2469, AP028031_1_1921, AP028031_1_1920, AP028031_1_1332, AP028031_1_889, AP028031_1_2485, AP028031_1_1271, AP028031_1_1272